One subsystem of Path2Models BMID000000142239, a genome-scale metabolic model of Prevotella dentalis (strain ATCC 49559 / DSM 3688 / JCM 13448 / NCTC 12043 / ES 2772): 9 reactions and 5 genes.
The model assigns no subsystems; reactions are grouped by the KEGG pathway of their KEGG reaction, so a group may be only a fragment of its pathway. Arrows are two-way because the pipeline did not curate directions.

reaction | equation | compartment | EC | gene rule | PMID
ATP:FMN adenylyltransferase | H(+) + ATP + flavin mononucleotide <-> diphosphate(3-) + FAD | intracellular | 2.7.7.2 | Prede_0018 | -
GTP 7,8-8,9-dihydrolase (diphosphate-forming) | 3 H2O + GTP <-> 2 H(+) + diphosphate(3-) + formate + 2,5-diamino-4-hydroxy-6-(5-phosphonatoribosylamino)pyrimidine(3-) | intracellular | 3.5.4.25 | Prede_0299 | -
2,5-Diamino-6-hydroxy-4-(5-phosphoribosylamino)-pyrimidine 2-aminohydrolase | H(+) + H2O + 2,5-diamino-4-hydroxy-6-(5-phosphonatoribosylamino)pyrimidine(3-) <-> NH4(+) + 5-amino-6-(5-phospho-D-ribosylamino)uracil | intracellular | 3.5.4.26 | Prede_1206 | -
5-amino-6-(5-phosphoribitylamino)uracil:NADP+ 1'-oxidoreductase | H(+) + 5-amino-6-(5-phospho-D-ribosylamino)uracil + NADPH <-> 5-amino-6-(5-phospho-D-ribitylamino)uracil + NADP(+) | intracellular | 1.1.1.193 | Prede_1206 | -
D-ribulose 5-phosphate formate-lyase (L-3,4-dihydroxybutan-2-one 4-phosphate-forming) | H(+) + 1-deoxy-L-glycero-tetrulose 4-phosphate + formate <-> D-ribulose 5-phosphate(2-) | intracellular | 4.1.99.12 | Prede_0299 | -
ATP:riboflavin 5'-phosphotransferase | H(+) + flavin mononucleotide + ADP <-> riboflavin + ATP | intracellular | 2.7.1.26 | Prede_0018 | -
6,7-Dimethyl-8-(1-D-ribityl)lumazine:6,7-dimethyl-8-(1-D-ribityl)lumazine 2,3-butanediyltransferase | H(+) + riboflavin + 5-amino-6-(D-ribitylamino)uracil <-> H(+) + 2 6,7-dimethyl-8-(1-D-ribityl)lumazine | intracellular | 2.5.1.9 | Prede_1862 | -
5-amino-6-(D-ribitylamino)uracil butanedionetransferase | H(+) + 6,7-dimethyl-8-(1-D-ribityl)lumazine + 2 H2O + phosphate <-> H(+) + 1-deoxy-L-glycero-tetrulose 4-phosphate + 5-amino-6-(D-ribitylamino)uracil | intracellular | 2.5.1.78, 2.5.1.9 | Prede_2331 | -
CTP:riboflavin 5'-phosphotransferase | H(+) + CDP + flavin mononucleotide <-> riboflavin + CTP(3-) | intracellular | 2.7.1.161 | Prede_0018 | -

Subsystem: Riboflavin metabolism